biotin biosynthesis from 8-amino-7-oxononanoate I in an organism or community that the file does not name
Subsystem of ec042 (PaulineGHG/aucomana), a genome-scale metabolic model of an organism or community that the file does not name. It holds 4 reactions and 4 genes.

1. adenosylmethionine-8-amino-7-oxononanoate aminotransferase
   S-adenosyl-L-methionine + (8S)-8-amino-7-oxononanoate <=> S-adenosyl-4-methylsulfanyl-2-oxobutanoate + (7R,8S)-diaminononanoate  (cytosol)
   Genes: EC042_0857

2. putative dethiobiotin synthetase
   (7R,8S)-diaminononanoate + CO2 + ATP => dethiobiotin + phosphate + ADP + 3 H+  (cytosol)
   Genes: (EC042_1741) or (EC042_0861)

3. biotin synthetase
   S-adenosyl-L-methionine + a sulfurated + dethiobiotin + 2 a reduced [2Fe-2S] ferredoxin + H+ => an unsulfurated + 4,5-secobiotin + 5'-deoxyadenosine + L-methionine + 2 an oxidized [2Fe-2S] ferredoxin  (cytosol)
   Genes: EC042_0858

4. biotin synthetase
   S-adenosyl-L-methionine + 4,5-secobiotin => biotin + 5'-deoxyadenosine + L-methionine + H+  (cytosol)
   Genes: EC042_0858